One subsystem of EMBL GEMs Veillonella montpellierensis DSM 17217, a genome-scale metabolic model of Veillonella montpellierensis DSM 17217: 3 reactions and 4 genes.
The model file names no subsystems; reactions are grouped by the subsystem or pathway that their identifiers have in BiGG, VMH, KEGG or MetaCyc, so a group may be only a fragment of its pathway.

1. LL-diaminopimelate aminotransferase, EC 2.6.1.83
   LL-2,6-Diaminoheptanedioate + 2-Oxoglutarate => L-Glutamate + H+ + H2O + 2,3,4,5-Tetrahydrodipicolinate  (cytosol)
   Genes: WP_028257748.1

2. Ornithine transacetylase, EC 2.3.1.35
   N2-Acetyl-L-ornithine + L-Glutamate <=> N-Acetyl-L-glutamate + Ornithine  (cytosol)
   Genes: WP_028256961.1

3. Pyridoxal-5-phosphate synthase
   Glyceraldehyde 3-phosphate + L-Glutamine + Alpha-D-Ribose 5-phosphate => L-Glutamate + H+ + 3 H2O + Phosphate + Pyridoxal 5'-phosphate  (cytosol)
   Genes: WP_028257545.1 and WP_028257546.1

Subsystem: Amino Acid Metabolism